Pathway: Metabolic pathways - Geotalea daltonii (part 3 of 7)
KEGG pathway geo01100
Organism: Geotalea daltonii (Prokaryotes > Bacteria > Thermodesulfobacteriota > Geotalea)
The steps and any description are KEGG's general ones. This genome's genes are matched to them by orthology.

## UDP-ManNAcA biosynthesis, UDP-GlcNAc => UDP-ManNAcA (module M01014, complete in this genome)
1) UDP-N-acetyl-alpha-D-glucosamine <=> UDP-N-acetyl-D-mannosamine (R00420, EC 5.1.3.14). Catalysed by UDP-N-acetylglucosamine 2-epimerase (non-hydrolysing): wbjD (Geob_1459), Geob_2117, Geob_2136.
2) UDP-N-acetyl-D-mannosamine <=> UDP-N-acetyl-D-mannosaminouronate. UDP-N-acetyl-D-mannosamine + 2 NAD+ + H2O <=> UDP-N-acetyl-D-mannosaminouronate + 2 NADH + 2 H+ (R03317, EC 1.1.1.336). Catalysed by UDP-N-acetyl-D-mannosaminuronic acid dehydrogenase: Geob_3227.

## Reductive citrate cycle (Arnon-Buchanan cycle) (module M00173, partly present)
1) Acetyl-CoA <=> Pyruvate. Reaction R01196 (korA, vorA, korB, vorB, por), as in the alternative to steps 1-3 of module M00307. Alternatively: Reaction R10866 (por), as in the alternative to steps 1-3 of module M00307.
2) Pyruvate <=> Phosphoenolpyruvate. Reaction R00206 (ppdK), as in step 2 of module M00169.
3) Phosphoenolpyruvate <=> Oxaloacetate. Orthophosphate + Oxaloacetate <=> H2O + Phosphoenolpyruvate + CO2 (R00345, EC 4.1.1.31). Catalysed by phosphoenolpyruvate carboxylase: Geob_2515.
Alternative to steps 2-3: Pyruvate <=> Oxaloacetate. ATP + Pyruvate + HCO3- <=> ADP + Orthophosphate + Oxaloacetate (R00344, EC 6.4.1.1). Catalysed by pyruvate carboxylase: pyc (Geob_3494).
4) Oxaloacetate <=> (S)-Malate. Reaction R00342 (mdh), as in step 10 of module M00009.
5) (S)-Malate <=> Fumarate. Reaction R01082 (fumB), as in step 9 of module M00009.
6) Fumarate <=> Succinate. Reaction R02164 (frdA, frdB, frdC), as in step 8 of module M00009.
7) Succinate <=> Succinyl-CoA. Reaction R00405 (sucD-2, sucD-1, sucC-2, sucC-1), as in step 7 of module M00009.
8) Succinyl-CoA <=> 2-Oxoglutarate. Reaction R01197 (korA, vorA, korB, vorB, korD, vorD, korC, vorC), as in the alternative to steps 4-5 of module M00009.
9) 2-Oxoglutarate <=> Isocitrate. Reaction R00267 (icd), as in step 3 of module M00009.
10) Isocitrate <=> cis-Aconitate. Reaction R01900 (Geob_1951, acnB), as in step 2 of module M00009.
11) cis-Aconitate <=> Citrate. Reaction R01325 (Geob_1951, acnB), as in step 2 of module M00009.
12) Citrate <=> (3S)-Citryl-CoA. Reaction R01322. No gene is listed for this step.
13) (3S)-Citryl-CoA <=> Oxaloacetate + Acetyl-CoA. Reaction R00354. No gene is listed for this step.

## Tetrahydrofolate biosynthesis, GTP => THF (module M00126, partly present)
1) GTP <=> Formamidopyrimidine nucleoside triphosphate. GTP + H2O <=> Formamidopyrimidine nucleoside triphosphate (R00428, EC 3.5.4.16). Catalysed by GTP cyclohydrolase IB: folE (Geob_0701).
2) Formamidopyrimidine nucleoside triphosphate <=> 2,5-Diaminopyrimidine nucleoside triphosphate. Formamidopyrimidine nucleoside triphosphate + H2O <=> 2,5-Diaminopyrimidine nucleoside triphosphate + Formate (R05046, EC 3.5.4.16). Catalysed by GTP cyclohydrolase IB: folE.
3) 2,5-Diaminopyrimidine nucleoside triphosphate <=> 2,5-Diamino-6-(5'-triphosphoryl-3',4'-trihydroxy-2'-oxopentyl)-amino-4-oxopyrimidine (R05048, EC 3.5.4.16). Catalysed by GTP cyclohydrolase IB: folE.
4) 2,5-Diamino-6-(5'-triphosphoryl-3',4'-trihydroxy-2'-oxopentyl)-amino-4-oxopyrimidine <=> 7,8-Dihydroneopterin 3'-triphosphate. 7,8-Dihydroneopterin 3'-triphosphate + H2O <=> 2,5-Diamino-6-(5'-triphosphoryl-3',4'-trihydroxy-2'-oxopentyl)-amino-4-oxopyrimidine (R04639, EC 3.5.4.16). Catalysed by GTP cyclohydrolase IB: folE.
5) 7,8-Dihydroneopterin 3'-triphosphate <=> Dihydroneopterin phosphate. Reaction R04638. No gene is listed for this step.
6) Dihydroneopterin phosphate <=> 7,8-Dihydroneopterin. Reaction R04621. No gene is listed for this step.
Alternative to steps 5-6: 7,8-Dihydroneopterin 3'-triphosphate <=> 7,8-Dihydroneopterin. 7,8-Dihydroneopterin 3'-triphosphate + 3 H2O <=> 7,8-Dihydroneopterin + 3 Orthophosphate (R04620, EC 3.1.3.1). Catalysed by alkaline phosphatase: Geob_1206.
7) 7,8-Dihydroneopterin <=> 6-(Hydroxymethyl)-7,8-dihydropterin. Reaction R03504. No gene is listed for this step.
8) 6-(Hydroxymethyl)-7,8-dihydropterin <=> 6-Hydroxymethyl-7,8-dihydropterin diphosphate. ATP + 6-(Hydroxymethyl)-7,8-dihydropterin <=> AMP + 6-Hydroxymethyl-7,8-dihydropterin diphosphate (R03503, EC 2.7.6.3). Catalysed by 2-amino-4-hydroxy-6-hydroxymethyldihydropteridine diphosphokinase: folK (Geob_0909).
9) From the product of step 7: 6-(Hydroxymethyl)-7,8-dihydropterin <=> Dihydropteroate. 6-(Hydroxymethyl)-7,8-dihydropterin + 4-Aminobenzoate <=> Dihydropteroate + H2O (R03066, EC 2.5.1.15). Catalysed by dihydropteroate synthase: folP (Geob_3422).
10) From the product of step 8: 6-Hydroxymethyl-7,8-dihydropterin diphosphate <=> Dihydropteroate. 6-Hydroxymethyl-7,8-dihydropterin diphosphate + 4-Aminobenzoate <=> Diphosphate + Dihydropteroate (R03067, EC 2.5.1.15). Catalysed by dihydropteroate synthase: folP.
11) Dihydropteroate <=> Dihydrofolate. ATP + Dihydropteroate + L-Glutamate <=> ADP + Orthophosphate + Dihydrofolate (R02237, EC 6.3.2.12, 6.3.2.17). Catalysed by dihydrofolate synthase / folylpolyglutamate synthase: folC (Geob_1868).
12) Dihydrofolate <=> Tetrahydrofolate. Tetrahydrofolate + NAD+ <=> Dihydrofolate + NADH + H+ (R00936, EC 1.5.1.3). Catalysed by dihydrofolate reductase: folA (Geob_1750). Alternatively: Tetrahydrofolate + NADP+ <=> Dihydrofolate + NADPH + H+ (R00939, EC 1.5.1.3). Catalysed by dihydrofolate reductase: folA.

## De novo purine biosynthesis, PRPP + glutamine => IMP (module M00048, partly present)
1) 5-Phospho-alpha-D-ribose 1-diphosphate + L-Glutamine <=> 5-Phosphoribosylamine. 5-Phosphoribosylamine + Diphosphate + L-Glutamate <=> L-Glutamine + 5-Phospho-alpha-D-ribose 1-diphosphate + H2O (R01072, EC 2.4.2.14). Catalysed by amidophosphoribosyltransferase: purF (Geob_2890).
2) 5-Phosphoribosylamine <=> 5'-Phosphoribosylglycinamide. ATP + 5-Phosphoribosylamine + Glycine <=> ADP + Orthophosphate + 5'-Phosphoribosylglycinamide (R04144, EC 6.3.4.13). Catalysed by phosphoribosylamine---glycine ligase: purD (Geob_1423).
3) 5'-Phosphoribosylglycinamide <=> 5'-Phosphoribosyl-N-formylglycinamide. 10-Formyltetrahydrofolate + 5'-Phosphoribosylglycinamide <=> Tetrahydrofolate + 5'-Phosphoribosyl-N-formylglycinamide (R04325, EC 2.1.2.2). Catalysed by phosphoribosylglycinamide formyltransferase 1: purN (Geob_2776). Alternatively: Formate + ATP + 5'-Phosphoribosylglycinamide <=> ADP + Orthophosphate + 5'-Phosphoribosyl-N-formylglycinamide (R06974, EC 6.3.1.21). Catalysed by phosphoribosylglycinamide formyltransferase 2: purT (Geob_1242).
4) 5'-Phosphoribosyl-N-formylglycinamide <=> 2-(Formamido)-N1-(5'-phosphoribosyl)acetamidine. ATP + 5'-Phosphoribosyl-N-formylglycinamide + L-Glutamine + H2O <=> ADP + Orthophosphate + 2-(Formamido)-N1-(5'-phosphoribosyl)acetamidine + L-Glutamate (R04463, EC 6.3.5.3). Catalysed by phosphoribosylformylglycinamidine synthase subunit PurQ / glutaminase: purQ (Geob_2891); phosphoribosylformylglycinamidine synthase subunit PurSL: purSL (Geob_2892).
5) 2-(Formamido)-N1-(5'-phosphoribosyl)acetamidine <=> Aminoimidazole ribotide. ATP + 2-(Formamido)-N1-(5'-phosphoribosyl)acetamidine <=> ADP + Orthophosphate + Aminoimidazole ribotide (R04208, EC 6.3.3.1). Catalysed by phosphoribosylformylglycinamidine cyclo-ligase: purM (Geob_2777).
6) Aminoimidazole ribotide <=> 5-Carboxyamino-1-(5-phospho-D-ribosyl)imidazole. Reaction R07404. No gene is listed for this step.
7) 5-Carboxyamino-1-(5-phospho-D-ribosyl)imidazole <=> 1-(5-Phospho-D-ribosyl)-5-amino-4-imidazolecarboxylate (R07405, EC 5.4.99.18). Catalysed by 5-(carboxyamino)imidazole ribonucleotide mutase: purE (Geob_1425).
8) 1-(5-Phospho-D-ribosyl)-5-amino-4-imidazolecarboxylate <=> 1-(5'-Phosphoribosyl)-5-amino-4-(N-succinocarboxamide)-imidazole. ATP + 1-(5-Phospho-D-ribosyl)-5-amino-4-imidazolecarboxylate + L-Aspartate <=> ADP + Orthophosphate + 1-(5'-Phosphoribosyl)-5-amino-4-(N-succinocarboxamide)-imidazole (R04591, EC 6.3.2.6). Catalysed by phosphoribosylaminoimidazole-succinocarboxamide synthase: purC (Geob_3487).
9) 1-(5'-Phosphoribosyl)-5-amino-4-(N-succinocarboxamide)-imidazole <=> 1-(5'-Phosphoribosyl)-5-amino-4-imidazolecarboxamide. 1-(5'-Phosphoribosyl)-5-amino-4-(N-succinocarboxamide)-imidazole <=> Fumarate + 1-(5'-Phosphoribosyl)-5-amino-4-imidazolecarboxamide (R04559, EC 4.3.2.2). Catalysed by adenylosuccinate lyase: purB.
10) 1-(5'-Phosphoribosyl)-5-amino-4-imidazolecarboxamide <=> 1-(5'-Phosphoribosyl)-5-formamido-4-imidazolecarboxamide. 10-Formyltetrahydrofolate + 1-(5'-Phosphoribosyl)-5-amino-4-imidazolecarboxamide <=> Tetrahydrofolate + 1-(5'-Phosphoribosyl)-5-formamido-4-imidazolecarboxamide (R04560, EC 2.1.2.3). Catalysed by phosphoribosylaminoimidazolecarboxamide formyltransferase / IMP cyclohydrolase: Geob_0353, purH (Geob_1422).
11) 1-(5'-Phosphoribosyl)-5-formamido-4-imidazolecarboxamide <=> IMP. IMP + H2O <=> 1-(5'-Phosphoribosyl)-5-formamido-4-imidazolecarboxamide (R01127, EC 3.5.4.10). Catalysed by phosphoribosylaminoimidazolecarboxamide formyltransferase / IMP cyclohydrolase: Geob_0353, purH.

## Heme biosynthesis, plants and bacteria, glutamate => heme (module M00121, partly present)
1) L-Glutamate <=> L-Glutamyl-tRNA(Glu). tRNA(Glu) + L-Glutamate + ATP <=> L-Glutamyl-tRNA(Glu) + Diphosphate + AMP (R05578, EC 6.1.1.17). Catalysed by glutamyl-tRNA synthetase: gltX (Geob_2921).
2) L-Glutamyl-tRNA(Glu) <=> (S)-4-Amino-5-oxopentanoate. Reaction R04109 (hemA), as in step 1 of module M00846.
3) (S)-4-Amino-5-oxopentanoate <=> 5-Aminolevulinate. Reaction R02272 (hemL), as in step 2 of module M00846.
4) 5-Aminolevulinate <=> Porphobilinogen. Reaction R00036 (hemB), as in step 3 of module M00846.
5) Porphobilinogen <=> Hydroxymethylbilane. Reaction R00084 (hemC), as in step 4 of module M00846.
6) Hydroxymethylbilane <=> Uroporphyrinogen III. Reaction R03165 (hemD), as in step 5 of module M00846.
7) Uroporphyrinogen III <=> Coproporphyrinogen III. Uroporphyrinogen III <=> Coproporphyrinogen III + 4 CO2 (R03197, EC 4.1.1.37). Catalysed by uroporphyrinogen decarboxylase: hemE (Geob_0015), Geob_2498, Geob_2542.
8) Coproporphyrinogen III <=> Protoporphyrinogen IX. Reaction R03220 or R06895. No gene is listed for this step.
9) Protoporphyrinogen IX <=> Protoporphyrin. Protoporphyrinogen IX + 3 Oxygen <=> Protoporphyrin + 3 Hydrogen peroxide (R03222, EC 1.3.3.4). Catalysed by protoporphyrinogen/coproporphyrinogen III oxidase: hemY (Geob_3715). Alternatively: Protoporphyrinogen IX + 3 Quinone <=> Protoporphyrin + 3 Hydroquinone (R09489, EC 1.3.5.3). Catalysed by menaquinone-dependent protoporphyrinogen oxidase: hemG (Geob_0349).
10) Protoporphyrin <=> Heme. Protoporphyrin + Fe2+ <=> Heme + 2 H+ (R00310, EC 4.98.1.1). Catalysed by protoporphyrin/coproporphyrin ferrochelatase: hemH (Geob_1076).

## Cobalamin biosynthesis, anaerobic, uroporphyrinogen III => sirohydrochlorin => cobyrinate a,c-diamide (module M00924, partly present)
1) Uroporphyrinogen III <=> Precorrin 2. Reaction R03194 (hemD), as in step 6 of module M00846.
2) Precorrin 2 <=> Sirohydrochlorin. Reaction R03947 (cysG), as in step 7 of module M00846.
3) Sirohydrochlorin <=> Cobalt-sirohydrochlorin. Reaction R05807. No gene is listed for this step.
4) Cobalt-sirohydrochlorin <=> Cobalt-factor III. Cobalt-sirohydrochlorin + S-Adenosyl-L-methionine <=> Cobalt-factor III + S-Adenosyl-L-homocysteine (R05808, EC 2.1.1.151). Catalysed by precorrin-2/cobalt-factor-2 C20-methyltransferase: cbiL (Geob_0033).
5) Cobalt-factor III <=> Cobalt-precorrin 4. Reaction R11580. No gene is listed for this step.
6) Cobalt-precorrin 4 <=> Cobalt-precorrin 5A. Cobalt-precorrin 4 + S-Adenosyl-L-methionine <=> Cobalt-precorrin 5A + S-Adenosyl-L-homocysteine (R05810, EC 2.1.1.271). Catalysed by precorrin-4/cobalt-precorrin-4 C11-methyltransferase: cbiF (Geob_0034).
7) Cobalt-precorrin 5A <=> Cobalt-precorrin 5B. Cobalt-precorrin 5A + H2O <=> Cobalt-precorrin 5B + Acetaldehyde (R07772, EC 3.7.1.12). Catalysed by cobalt-precorrin 5A hydrolase: cbiG (Geob_0036).
8) Cobalt-precorrin 5B <=> Cobalt-precorrin 6. Cobalt-precorrin 5B + S-Adenosyl-L-methionine <=> Cobalt-precorrin 6 + S-Adenosyl-L-homocysteine (R07773, EC 2.1.1.195). Catalysed by cobalt-precorrin-5B (C1)-methyltransferase: cbiD (Geob_0031).
9) Cobalt-precorrin 6 <=> Cobalt-dihydro-precorrin 6. Reaction R05812. No gene is listed for this step.
10) Cobalt-dihydro-precorrin 6 <=> Cobalt-precorrin 7. Cobalt-dihydro-precorrin 6 + S-Adenosyl-L-methionine <=> Cobalt-precorrin 7 + S-Adenosyl-L-homocysteine + CO2 (R07774, EC 2.1.1.196). Catalysed by precorrin-6B C5,15-methyltransferase / cobalt-precorrin-6B C5,C15-methyltransferase: cbiET (Geob_0032).
11) Cobalt-precorrin 7 <=> Cobalt-precorrin 8. Cobalt-precorrin 7 + S-Adenosyl-L-methionine <=> Cobalt-precorrin 8 + S-Adenosyl-L-homocysteine (R07775, EC 2.1.1.289). Catalysed by precorrin-6B C5,15-methyltransferase / cobalt-precorrin-6B C5,C15-methyltransferase: cbiET.
12) Cobalt-precorrin 8 <=> Cobyrinate (R05814, EC 5.4.99.60). Catalysed by precorrin-8X/cobalt-precorrin-8 methylmutase: cbiC (Geob_0030).
13) Cobyrinate <=> Cob(II)yrinate a,c diamide. Cobyrinate + 2 L-Glutamine + 2 ATP + 2 H2O <=> Cob(II)yrinate a,c diamide + 2 L-Glutamate + 2 ADP + 2 Orthophosphate (R05815, EC 6.3.5.11). Catalysed by cobyrinic acid a,c-diamide synthase: cbiA (Geob_0542).

## Histidine biosynthesis, PRPP => histidine (module M00026, partly present)
1) 5-Phospho-alpha-D-ribose 1-diphosphate <=> 1-(5-Phospho-D-ribosyl)-ATP. 1-(5-Phospho-D-ribosyl)-ATP + Diphosphate <=> ATP + 5-Phospho-alpha-D-ribose 1-diphosphate (R01071, EC 2.4.2.17). Catalysed by ATP phosphoribosyltransferase: hisGS (Geob_0688), hisGL (Geob_2088); ATP phosphoribosyltransferase regulatory subunit: hisZ (Geob_0845).
2) 1-(5-Phospho-D-ribosyl)-ATP <=> Phosphoribosyl-AMP. 1-(5-Phospho-D-ribosyl)-ATP + H2O <=> Phosphoribosyl-AMP + Diphosphate (R04035, EC 3.6.1.31). Catalysed by phosphoribosyl-ATP pyrophosphohydrolase: hisE (Geob_0694).
3) Phosphoribosyl-AMP <=> 5-(5-Phospho-D-ribosylaminoformimino)-1-(5-phosphoribosyl)-imidazole-4-carboxamide. Phosphoribosyl-AMP + H2O <=> 5-(5-Phospho-D-ribosylaminoformimino)-1-(5-phosphoribosyl)-imidazole-4-carboxamide (R04037, EC 3.5.4.19). Catalysed by phosphoribosyl-AMP cyclohydrolase: hisI (Geob_2087).
4) 5-(5-Phospho-D-ribosylaminoformimino)-1-(5-phosphoribosyl)-imidazole-4-carboxamide <=> N-(5'-Phospho-D-1'-ribulosylformimino)-5-amino-1-(5''-phospho-D-ribosyl)-4-imidazolecarboxamide (R04640, EC 5.3.1.16). Catalysed by phosphoribosylformimino-5-aminoimidazole carboxamide ribotide isomerase: hisA (Geob_0692).
5) N-(5'-Phospho-D-1'-ribulosylformimino)-5-amino-1-(5''-phospho-D-ribosyl)-4-imidazolecarboxamide <=> D-erythro-1-(Imidazol-4-yl)glycerol 3-phosphate. N-(5'-Phospho-D-1'-ribulosylformimino)-5-amino-1-(5''-phospho-D-ribosyl)-4-imidazolecarboxamide + L-Glutamine <=> D-erythro-1-(Imidazol-4-yl)glycerol 3-phosphate + 1-(5'-Phosphoribosyl)-5-amino-4-imidazolecarboxamide + L-Glutamate (R04558, EC 4.3.2.10). Catalysed by imidazole glycerol-phosphate synthase subunit HisF: hisF (Geob_0693); imidazole glycerol-phosphate synthase subunit HisH: hisH (Geob_0691).
6) D-erythro-1-(Imidazol-4-yl)glycerol 3-phosphate <=> 3-(Imidazol-4-yl)-2-oxopropyl phosphate. D-erythro-1-(Imidazol-4-yl)glycerol 3-phosphate <=> 3-(Imidazol-4-yl)-2-oxopropyl phosphate + H2O (R03457, EC 4.2.1.19). Catalysed by imidazoleglycerol-phosphate dehydratase: hisB (Geob_0690).
7) 3-(Imidazol-4-yl)-2-oxopropyl phosphate <=> L-Histidinol phosphate. L-Histidinol phosphate + 2-Oxoglutarate <=> 3-(Imidazol-4-yl)-2-oxopropyl phosphate + L-Glutamate (R03243, EC 2.6.1.9). Catalysed by histidinol-phosphate aminotransferase: hisC (Geob_0416).
8) L-Histidinol phosphate <=> L-Histidinol. Reaction R03013. No gene is listed for this step.
9) L-Histidinol <=> L-Histidinal. L-Histidinol + NAD+ <=> L-Histidinal + NADH + H+ (R03012, EC 1.1.1.23). Catalysed by histidinol dehydrogenase: hisD (Geob_0689).
10) L-Histidinal <=> L-Histidine. L-Histidinal + H2O + NAD+ <=> L-Histidine + NADH + H+ (R01163, EC 1.1.1.23). Catalysed by histidinol dehydrogenase: hisD.

## KDO2-lipid A biosynthesis, Raetz pathway, LpxL-LpxM type (module M00060, partly present)
1) UDP-N-acetyl-alpha-D-glucosamine <=> UDP-3-O-(3-hydroxytetradecanoyl)-N-acetylglucosamine. (3R)-3-Hydroxytetradecanoyl-[acyl-carrier protein] + UDP-N-acetyl-alpha-D-glucosamine <=> Acyl-carrier protein + UDP-3-O-(3-hydroxytetradecanoyl)-N-acetylglucosamine (R04567, EC 2.3.1.129). Catalysed by UDP-N-acetylglucosamine acyltransferase: lpxA (Geob_2101).
2) UDP-3-O-(3-hydroxytetradecanoyl)-N-acetylglucosamine <=> UDP-3-O-(3-hydroxytetradecanoyl)-D-glucosamine. UDP-3-O-(3-hydroxytetradecanoyl)-N-acetylglucosamine + H2O <=> UDP-3-O-(3-hydroxytetradecanoyl)-D-glucosamine + Acetate (R04587, EC 3.5.1.108). Catalysed by UDP-3-O-[3-hydroxymyristoyl] N-acetylglucosamine deacetylase: lpxC-1 (Geob_2295), lpxC-2 (Geob_2315).
3) UDP-3-O-(3-hydroxytetradecanoyl)-D-glucosamine <=> UDP-2,3-bis(3-hydroxytetradecanoyl)glucosamine. UDP-3-O-(3-hydroxytetradecanoyl)-D-glucosamine + (3R)-3-Hydroxytetradecanoyl-[acyl-carrier protein] <=> UDP-2,3-bis(3-hydroxytetradecanoyl)glucosamine + Acyl-carrier protein (R04550, EC 2.3.1.191). Catalysed by UDP-3-O-[3-hydroxymyristoyl] glucosamine N-acyltransferase: lpxD (Geob_2099).
4) UDP-2,3-bis(3-hydroxytetradecanoyl)glucosamine <=> Lipid X. UDP-2,3-bis(3-hydroxytetradecanoyl)glucosamine + H2O <=> UMP + Lipid X (R04549, EC 3.6.1.54). Catalysed by UDP-2,3-diacylglucosamine hydrolase: lpxH (Geob_0824).
5) UDP-2,3-bis(3-hydroxytetradecanoyl)glucosamine + Lipid X <=> Lipid A disaccharide. UDP-2,3-bis(3-hydroxytetradecanoyl)glucosamine + Lipid X <=> UDP + Lipid A disaccharide (R04606, EC 2.4.1.182). Catalysed by lipid-A-disaccharide synthase: lpxB (Geob_2102).
6) Lipid A disaccharide <=> 2,3,2'3'-Tetrakis(3-hydroxytetradecanoyl)-D-glucosaminyl-1,6-beta-D-glucosamine 1,4'-bisphosphate. ATP + Lipid A disaccharide <=> ADP + 2,3,2'3'-Tetrakis(3-hydroxytetradecanoyl)-D-glucosaminyl-1,6-beta-D-glucosamine 1,4'-bisphosphate (R04657, EC 2.7.1.130). Catalysed by tetraacyldisaccharide 4'-kinase: lpxK (Geob_2106).
7) 2,3,2'3'-Tetrakis(3-hydroxytetradecanoyl)-D-glucosaminyl-1,6-beta-D-glucosamine 1,4'-bisphosphate <=> 3-Deoxy-D-manno-octulosonyl-lipid IV(A). 2,3,2'3'-Tetrakis(3-hydroxytetradecanoyl)-D-glucosaminyl-1,6-beta-D-glucosamine 1,4'-bisphosphate + CMP-3-deoxy-D-manno-octulosonate <=> 3-Deoxy-D-manno-octulosonyl-lipid IV(A) + CMP (R04658, EC 2.4.99.12). Catalysed by 3-deoxy-D-manno-octulosonic-acid transferase: kdtA (Geob_2105).
8) 3-Deoxy-D-manno-octulosonyl-lipid IV(A) <=> KDO2-lipid IVA. 3-Deoxy-D-manno-octulosonyl-lipid IV(A) + CMP-3-deoxy-D-manno-octulosonate <=> KDO2-lipid IVA + CMP (R05074, EC 2.4.99.13). Catalysed by 3-deoxy-D-manno-octulosonic-acid transferase: kdtA.
9) KDO2-lipid IVA <=> Lauroyl-KDO2-lipid IV(A). Dodecanoyl-[acyl-carrier protein] + KDO2-lipid IVA <=> Lauroyl-KDO2-lipid IV(A) + Acyl-carrier protein (R05146, EC 2.3.1.241). Catalysed by Kdo2-lipid IVA lauroyltransferase/acyltransferase: Geob_1904, Geob_2104, Geob_2366.
10) Lauroyl-KDO2-lipid IV(A) <=> KDO2-lipid A. Reaction R05075. No gene is listed for this step.

## Pimeloyl-ACP biosynthesis, BioC-BioH pathway, malonyl-ACP => pimeloyl-ACP (module M00572, partly present)
1) Malonyl-[acyl-carrier protein] <=> Malonyl-[acp] methyl ester. S-Adenosyl-L-methionine + Malonyl-[acyl-carrier protein] <=> S-Adenosyl-L-homocysteine + Malonyl-[acp] methyl ester (R09543, EC 2.1.1.197). Catalysed by malonyl-CoA O-methyltransferase: bioC (Geob_2086).
2) Malonyl-[acp] methyl ester <=> 3-Ketoglutaryl-[acp] methyl ester. Malonyl-[acp] methyl ester + Malonyl-[acyl-carrier protein] <=> 3-Ketoglutaryl-[acp] methyl ester + CO2 + Acyl-carrier protein (R10115, EC 2.3.1.179). Catalysed by 3-oxoacyl-[acyl-carrier-protein] synthase II: fabF-1, Geob_1912, fabF-2.
3) 3-Ketoglutaryl-[acp] methyl ester <=> 3-Hydroxyglutaryl-[acp] methyl ester. 3-Ketoglutaryl-[acp] methyl ester + NADPH + H+ <=> 3-Hydroxyglutaryl-[acp] methyl ester + NADP+ (R10116, EC 1.1.1.100). Catalysed by 3-oxoacyl-[acyl-carrier protein] reductase: Geob_0099, fabG-1, fabG-2.
4) 3-Hydroxyglutaryl-[acp] methyl ester <=> Enoylglutaryl-[acp] methyl ester. 3-Hydroxyglutaryl-[acp] methyl ester <=> Enoylglutaryl-[acp] methyl ester + H2O (R10117, EC 4.2.1.59). Catalysed by 3-hydroxyacyl-[acyl-carrier-protein] dehydratase: fabZ-1, fabZ-2.
5) Enoylglutaryl-[acp] methyl ester <=> Glutaryl-[acp] methyl ester. Enoylglutaryl-[acp] methyl ester + NADPH + H+ <=> Glutaryl-[acp] methyl ester + NADP+ (R10118, EC 1.3.1.10). Catalysed by enoyl-[acyl-carrier protein] reductase I: fabI.
6) Glutaryl-[acp] methyl ester <=> 3-Ketopimeloyl-[acp] methyl ester. Glutaryl-[acp] methyl ester + Malonyl-[acyl-carrier protein] <=> 3-Ketopimeloyl-[acp] methyl ester + CO2 + Acyl-carrier protein (R10119, EC 2.3.1.179). Catalysed by 3-oxoacyl-[acyl-carrier-protein] synthase II: fabF-1, Geob_1912, fabF-2.
7) 3-Ketopimeloyl-[acp] methyl ester <=> 3-Hydroxypimeloyl-[acp] methyl ester. 3-Ketopimeloyl-[acp] methyl ester + NADPH + H+ <=> 3-Hydroxypimeloyl-[acp] methyl ester + NADP+ (R10120, EC 1.1.1.100). Catalysed by 3-oxoacyl-[acyl-carrier protein] reductase: Geob_0099, fabG-1, fabG-2.
8) 3-Hydroxypimeloyl-[acp] methyl ester <=> Enoylpimeloyl-[acp] methyl ester. 3-Hydroxypimeloyl-[acp] methyl ester <=> Enoylpimeloyl-[acp] methyl ester + H2O (R10121, EC 4.2.1.59). Catalysed by 3-hydroxyacyl-[acyl-carrier-protein] dehydratase: fabZ-1, fabZ-2.
9) Enoylpimeloyl-[acp] methyl ester <=> Pimeloyl-[acyl-carrier protein] methyl ester. Enoylpimeloyl-[acp] methyl ester + NADPH + H+ <=> Pimeloyl-[acyl-carrier protein] methyl ester + NADP+ (R10122, EC 1.3.1.10). Catalysed by enoyl-[acyl-carrier protein] reductase I: fabI.
10) Pimeloyl-[acyl-carrier protein] methyl ester <=> Pimeloyl-[acyl-carrier protein]. Reaction R09725. No gene is listed for this step.

## Riboflavin biosynthesis, plants and bacteria, GTP => riboflavin/FMN/FAD (module M00125, partly present)
1) GTP <=> 2,5-Diamino-6-(5-phospho-D-ribosylamino)pyrimidin-4(3H)-one. GTP + 4 H2O <=> Formate + 2,5-Diamino-6-(5-phospho-D-ribosylamino)pyrimidin-4(3H)-one + 2 Orthophosphate (R00425, EC 3.5.4.25). Catalysed by 3,4-dihydroxy 2-butanone 4-phosphate synthase / GTP cyclohydrolase II: ribA (Geob_2677).
2) 2,5-Diamino-6-(5-phospho-D-ribosylamino)pyrimidin-4(3H)-one <=> 5-Amino-6-(5'-phosphoribosylamino)uracil. 2,5-Diamino-6-(5-phospho-D-ribosylamino)pyrimidin-4(3H)-one + H2O <=> 5-Amino-6-(5'-phosphoribosylamino)uracil + Ammonia (R03459, EC 3.5.4.26). Catalysed by diaminohydroxyphosphoribosylaminopyrimidine deaminase / 5-amino-6-(5-phosphoribosylamino)uracil reductase: ribD (Geob_2675).
3) 5-Amino-6-(5'-phosphoribosylamino)uracil <=> 5-Amino-6-(5'-phospho-D-ribitylamino)uracil. 5-Amino-6-(5'-phospho-D-ribitylamino)uracil + NADP+ <=> 5-Amino-6-(5'-phosphoribosylamino)uracil + NADPH + H+ (R03458, EC 1.1.1.193). Catalysed by diaminohydroxyphosphoribosylaminopyrimidine deaminase / 5-amino-6-(5-phosphoribosylamino)uracil reductase: ribD.
4) 5-Amino-6-(5'-phospho-D-ribitylamino)uracil <=> 5-Amino-6-(1-D-ribitylamino)uracil. Reaction R07280. No gene is listed for this step.
5) New starting compound: D-Ribulose 5-phosphate <=> L-3,4-Dihydroxybutan-2-one 4-phosphate. D-Ribulose 5-phosphate <=> L-3,4-Dihydroxybutan-2-one 4-phosphate + Formate (R07281, EC 4.1.99.12). Catalysed by 3,4-dihydroxy 2-butanone 4-phosphate synthase / GTP cyclohydrolase II: ribA.
6) 5-Amino-6-(1-D-ribitylamino)uracil + L-3,4-Dihydroxybutan-2-one 4-phosphate <=> 6,7-Dimethyl-8-(D-ribityl)lumazine. 5-Amino-6-(1-D-ribitylamino)uracil + L-3,4-Dihydroxybutan-2-one 4-phosphate <=> 6,7-Dimethyl-8-(D-ribityl)lumazine + 2 H2O + Orthophosphate (R04457, EC 2.5.1.78). Catalysed by 6,7-dimethyl-8-ribityllumazine synthase: ribH (Geob_2678).
7) 6,7-Dimethyl-8-(D-ribityl)lumazine <=> Riboflavin. 2 6,7-Dimethyl-8-(D-ribityl)lumazine <=> Riboflavin + 5-Amino-6-(1-D-ribitylamino)uracil (R00066, EC 2.5.1.9). Catalysed by riboflavin synthase: ribE (Geob_2676).
8) Riboflavin <=> FMN. ATP + Riboflavin <=> ADP + FMN (R00549, EC 2.7.1.26). Catalysed by riboflavin kinase / FMN adenylyltransferase: ribF (Geob_3378).
9) FMN <=> FAD. ATP + FMN <=> Diphosphate + FAD (R00161, EC 2.7.7.2). Catalysed by riboflavin kinase / FMN adenylyltransferase: ribF.

## Deoxyribonucleotide biosynthesis, ADP/GDP/CDP/UDP => dATP/dGTP/dCTP/dUTP (module M00053, partly present)
1) ADP <=> dADP. dADP + Thioredoxin disulfide + H2O <=> Thioredoxin + ADP (R02017, EC 1.17.4.1). Catalysed by ribonucleoside-diphosphate reductase alpha chain: nrdJ (Geob_3024).
2) dADP <=> dATP. ATP + dADP <=> ADP + dATP (R01137, EC 2.7.4.6). Catalysed by nucleoside-diphosphate kinase: ndk.
3) New starting compound: GDP <=> dGDP. dGDP + Thioredoxin disulfide + H2O <=> GDP + Thioredoxin (R02019, EC 1.17.4.1). Catalysed by ribonucleoside-diphosphate reductase alpha chain: nrdJ.
4) dGDP <=> dGTP. ATP + dGDP <=> ADP + dGTP (R01857, EC 2.7.4.6). Catalysed by nucleoside-diphosphate kinase: ndk.
5) New starting compound: CDP <=> dCDP. dCDP + Thioredoxin disulfide + H2O <=> Thioredoxin + CDP (R02024, EC 1.17.4.1). Catalysed by ribonucleoside-diphosphate reductase alpha chain: nrdJ.
6) dCDP <=> dCTP. ATP + dCDP <=> ADP + dCTP (R02326, EC 2.7.4.6). Catalysed by nucleoside-diphosphate kinase: ndk.
7) New starting compound: UDP <=> dUDP. dUDP + Thioredoxin disulfide + H2O <=> Thioredoxin + UDP (R02018, EC 1.17.4.1). Catalysed by ribonucleoside-diphosphate reductase alpha chain: nrdJ.
8) dUDP <=> dUTP. ATP + dUDP <=> ADP + dUTP (R02331, EC 2.7.4.6). Catalysed by nucleoside-diphosphate kinase: ndk.

## C5 isoprenoid biosynthesis, non-mevalonate pathway (module M00096, partly present)
1) D-Glyceraldehyde 3-phosphate + Pyruvate <=> 1-Deoxy-D-xylulose 5-phosphate. Pyruvate + D-Glyceraldehyde 3-phosphate <=> 1-Deoxy-D-xylulose 5-phosphate + CO2 (R05636, EC 2.2.1.7). Catalysed by 1-deoxy-D-xylulose-5-phosphate synthase: dxs-2 (Geob_2629), dxs-1 (Geob_3664).
2) 1-Deoxy-D-xylulose 5-phosphate <=> 2-C-Methyl-D-erythritol 4-phosphate. 2-C-Methyl-D-erythritol 4-phosphate + NADP+ <=> 1-Deoxy-D-xylulose 5-phosphate + NADPH + H+ (R05688, EC 1.1.1.267). Catalysed by 1-deoxy-D-xylulose-5-phosphate reductoisomerase: dxr (Geob_1516).
3) 2-C-Methyl-D-erythritol 4-phosphate <=> 4-(Cytidine 5'-diphospho)-2-C-methyl-D-erythritol. 2-C-Methyl-D-erythritol 4-phosphate + CTP <=> 4-(Cytidine 5'-diphospho)-2-C-methyl-D-erythritol + Diphosphate (R05633, EC 2.7.7.60). Catalysed by 2-C-methyl-D-erythritol 4-phosphate cytidylyltransferase: ispD (Geob_0560).
4) 4-(Cytidine 5'-diphospho)-2-C-methyl-D-erythritol <=> 2-Phospho-4-(cytidine 5'-diphospho)-2-C-methyl-D-erythritol. 4-(Cytidine 5'-diphospho)-2-C-methyl-D-erythritol + ATP <=> 2-Phospho-4-(cytidine 5'-diphospho)-2-C-methyl-D-erythritol + ADP (R05634, EC 2.7.1.148). Catalysed by 4-diphosphocytidyl-2-C-methyl-D-erythritol kinase: ispE (Geob_1565).
5) 2-Phospho-4-(cytidine 5'-diphospho)-2-C-methyl-D-erythritol <=> 2-C-Methyl-D-erythritol 2,4-cyclodiphosphate. 2-Phospho-4-(cytidine 5'-diphospho)-2-C-methyl-D-erythritol <=> 2-C-Methyl-D-erythritol 2,4-cyclodiphosphate + CMP (R05637, EC 4.6.1.12). Catalysed by 2-C-methyl-D-erythritol 2,4-cyclodiphosphate synthase: ispF (Geob_0559).
6) 2-C-Methyl-D-erythritol 2,4-cyclodiphosphate <=> 1-Hydroxy-2-methyl-2-butenyl 4-diphosphate. 2-C-Methyl-D-erythritol 2,4-cyclodiphosphate + 2 Reduced ferredoxin <=> 1-Hydroxy-2-methyl-2-butenyl 4-diphosphate + H2O + 2 Oxidized ferredoxin (R08689, EC 1.17.7.1). Catalysed by (E)-4-hydroxy-3-methylbut-2-enyl-diphosphate synthase: ispG (Geob_2400). Alternatively: 1-Hydroxy-2-methyl-2-butenyl 4-diphosphate + H2O + Oxidized flavodoxin <=> 2-C-Methyl-D-erythritol 2,4-cyclodiphosphate + Reduced flavodoxin (R10859, EC 1.17.7.3). Catalysed by (E)-4-hydroxy-3-methylbut-2-enyl-diphosphate synthase: ispG.
7) 1-Hydroxy-2-methyl-2-butenyl 4-diphosphate <=> Isopentenyl diphosphate. 1-Hydroxy-2-methyl-2-butenyl 4-diphosphate + 2 Reduced ferredoxin + 2 H+ <=> Isopentenyl diphosphate + 2 Oxidized ferredoxin + H2O (R05884, EC 1.17.7.4). Catalysed by 4-hydroxy-3-methylbut-2-en-1-yl diphosphate reductase: ispH (Geob_2363).
8) Isopentenyl diphosphate <=> Dimethylallyl diphosphate. Reaction R01123. No gene is listed for this step.

## Heme biosynthesis, bacteria, glutamyl-tRNA => coproporphyrin III => heme (module M00926, partly present)
1) L-Glutamyl-tRNA(Glu) <=> (S)-4-Amino-5-oxopentanoate. Reaction R04109 (hemA), as in step 1 of module M00846.
2) (S)-4-Amino-5-oxopentanoate <=> 5-Aminolevulinate. Reaction R02272 (hemL), as in step 2 of module M00846.
3) 5-Aminolevulinate <=> Porphobilinogen. Reaction R00036 (hemB), as in step 3 of module M00846.
4) Porphobilinogen <=> Hydroxymethylbilane. Reaction R00084 (hemC), as in step 4 of module M00846.
5) Hydroxymethylbilane <=> Uroporphyrinogen III. Reaction R03165 (hemD), as in step 5 of module M00846.
6) Uroporphyrinogen III <=> Coproporphyrinogen III. Reaction R03197 (hemE, Geob_2498, Geob_2542), as in step 7 of module M00121.
7) Coproporphyrinogen III <=> Coproporphyrin III. Coproporphyrinogen III + 3 Oxygen <=> Coproporphyrin III + 3 Hydrogen peroxide (R04178, EC 1.3.3.15). Catalysed by protoporphyrinogen/coproporphyrinogen III oxidase: hemY.
